A KEGG organism pathway
Organism: Stutzerimonas stutzeri DSM 10701 (Prokaryotes > Bacteria > other Gammaproteobacteria > Stutzerimonas) (part 6 of 8)
Derived from the reference map by orthology, which does not show that the pathway is active here.

Further reactions
- 5,10-Methylenetetrahydrofolate <=> 5-Methyltetrahydrofolate. 5-Methyltetrahydrofolate + NAD+ <=> 5,10-Methylenetetrahydrofolate + NADH + H+ (R07168, EC 1.5.1.54). Catalysed by methylenetetrahydrofolate reductase (NADH): PSJM300_01740.
- Thiamin monophosphate <=> Thiamine. Thiamin monophosphate + H2O <=> Thiamine + Orthophosphate (R02135, EC 3.1.3.100). Catalysed by ribosome biogenesis GTPase / thiamine phosphate phosphatase: PSJM300_17270.
- L-Histidine <=> Urocanate. L-Histidine <=> Urocanate + Ammonia (R01168, EC 4.3.1.3). Catalysed by histidine ammonia-lyase: PSJM300_02815.
- L-Threonine <=> 2-Oxobutanoate. L-Threonine <=> 2-Oxobutanoate + Ammonia (R00996, EC 4.3.1.19). Catalysed by threonine dehydratase: PSJM300_17640.
- 7,8-Dihydroneopterin 3'-triphosphate <=> 6-Pyruvoyltetrahydropterin. 7,8-Dihydroneopterin 3'-triphosphate <=> 6-Pyruvoyltetrahydropterin + Triphosphate (R04286, EC 4.2.3.12). Catalysed by 6-pyruvoyltetrahydropterin/6-carboxytetrahydropterin synthase: PSJM300_11945.
- Ammonia <=> L-Glutamine. ATP + L-Glutamate + Ammonia <=> ADP + Orthophosphate + L-Glutamine (R00253, EC 6.3.1.2). Catalysed by glutamine synthetase: PSJM300_17780, PSJM300_18625, PSJM300_18635.
- Propanoyl-CoA <=> Propenoyl-CoA. Electron-transferring flavoprotein + Propanoyl-CoA <=> Reduced electron-transferring flavoprotein + Propenoyl-CoA (R04432, EC 1.3.8.1). Catalysed by butyryl-CoA dehydrogenase: PSJM300_09935.
- Acetoacetate <=> (R)-3-Hydroxybutanoate. (R)-3-Hydroxybutanoate + NAD+ <=> Acetoacetate + NADH + H+ (R01361, EC 1.1.1.30). Catalysed by 3-hydroxybutyrate dehydrogenase: PSJM300_16310.
- 4'-Dephosphorylated 1-PEtN-KDO-lipid A <=> H. pylori KDO-lipid A. 4'-Dephosphorylated 1-PEtN-KDO-lipid A + H2O <=> H. pylori KDO-lipid A + (R)-3-(Tetradecanoyloxy)hexadecanoic acid (R12204, EC 3.1.1.-). Catalysed by lipid A 3-O-deacylase: PSJM300_07760.
- N2-Succinyl-L-ornithine <=> N-Succinyl-L-glutamate 5-semialdehyde. N2-Succinyl-L-ornithine + 2-Oxoglutarate <=> N-Succinyl-L-glutamate 5-semialdehyde + L-Glutamate (R04217, EC 2.6.1.81). Catalysed by succinylornithine aminotransferase: argD (PSJM300_06735).
- L-Serine <=> Pyruvate. L-Serine <=> Pyruvate + Ammonia (R00220, EC 4.3.1.17, 4.3.1.19). Catalysed by L-serine dehydratase: PSJM300_16215; threonine dehydratase: PSJM300_17640.
- 8-Amino-7-(carboxyamino)nonanoate <=> Dethiobiotin. 8-Amino-7-(carboxyamino)nonanoate + ATP <=> Dethiobiotin + ADP + Orthophosphate (R12934, EC 6.3.3.3). Catalysed by dethiobiotin synthetase: bioD.
- CDP-4-dehydro-6-deoxy-D-glucose <=> CDP-4-dehydro-3,6-dideoxy-D-glucose. CDP-4-dehydro-3,6-dideoxy-D-glucose + NAD+ + H2O <=> CDP-4-dehydro-6-deoxy-D-glucose + NADH + H+ (R03391, EC 1.17.1.1). Catalysed by CDP-4-dehydro-6-deoxyglucose reductase, E3: PSJM300_02665.
- CDP-4-dehydro-6-deoxy-D-glucose <=> CDP-4-dehydro-3,6-dideoxy-D-glucose. CDP-4-dehydro-3,6-dideoxy-D-glucose + NADP+ + H2O <=> CDP-4-dehydro-6-deoxy-D-glucose + NADPH + H+ (R03392, EC 1.17.1.1). Catalysed by CDP-4-dehydro-6-deoxyglucose reductase, E3: PSJM300_02665.
- L-Histidine <=> Hercynine. L-Histidine + 3 S-Adenosyl-L-methionine + H+ <=> Hercynine + 3 S-Adenosyl-L-homocysteine (R01169, EC 2.1.1.44). Catalysed by L-histidine Nalpha-methyltransferase: PSJM300_05295.
- 1D-myo-Inositol 3-phosphate <=> myo-Inositol. 1D-myo-Inositol 3-phosphate + H2O <=> myo-Inositol + Orthophosphate (R01187, EC 3.1.3.25). Catalysed by myo-inositol-1(or 4)-monophosphatase: PSJM300_12825, PSJM300_13735.
- gamma-L-Glutamylputrescine <=> gamma-Glutamyl-gamma-aminobutyraldehyde. gamma-L-Glutamylputrescine + H2O + Oxygen <=> gamma-Glutamyl-gamma-aminobutyraldehyde + Ammonia + Hydrogen peroxide (R07415, EC 1.4.3.-). Catalysed by gamma-glutamylputrescine oxidase: PSJM300_02330, PSJM300_08565.
- (S)-Malate <=> Pyruvate + CO2. (S)-Malate + NADP+ <=> Pyruvate + CO2 + NADPH + H+ (R00216, EC 1.1.1.40). Catalysed by malate dehydrogenase (oxaloacetate-decarboxylating)(NADP+): PSJM300_02695.
- D-Galactose <=> alpha-D-Galactose (R10619, EC 5.1.3.3). Catalysed by aldose 1-epimerase: PSJM300_10050.
- sn-Glycerol 3-phosphate <=> 1-Acyl-sn-glycerol 3-phosphate. sn-Glycerol 3-phosphate + Acyl-CoA <=> 1-Acyl-sn-glycerol 3-phosphate + CoA (R00851, EC 2.3.1.15). Catalysed by glycerol-3-phosphate O-acyltransferase: PSJM300_13325.
- 1-Acyl-sn-glycerol 3-phosphate <=> Phosphatidate. Phosphatidate + CoA <=> 1-Acyl-sn-glycerol 3-phosphate + Acyl-CoA (R02241, EC 2.3.1.51). Catalysed by 1-acyl-sn-glycerol-3-phosphate acyltransferase: PSJM300_00140.
- (S)-1-Pyrroline-5-carboxylate <=> L-Proline. L-Proline + NAD+ <=> (S)-1-Pyrroline-5-carboxylate + NADH + H+ (R01248, EC 1.5.1.2). Catalysed by pyrroline-5-carboxylate reductase: PSJM300_01590.
- 3-(Methylthio)propanoyl-CoA <=> 3-(Methylthio)acryloyl-CoA. 3-(Methylthio)propanoyl-CoA + Acceptor <=> 3-(Methylthio)acryloyl-CoA + Reduced acceptor (R11130, EC 1.3.99.41). Catalysed by 3-(methylsulfanyl)propanoyl-CoA dehydrogenase: PSJM300_17075, PSJM300_17085, PSJM300_18380.
- Prephenate <=> 3-(4-Hydroxyphenyl)pyruvate. Prephenate + NAD+ <=> 3-(4-Hydroxyphenyl)pyruvate + CO2 + NADH + H+ (R01728, EC 1.3.1.12). Catalysed by cyclohexadieny/prephenate dehydrogenase / 3-phosphoshikimate 1-carboxyvinyltransferase: PSJM300_11400.
- 4-Aminobutanoate <=> Succinate semialdehyde. 4-Aminobutanoate + 2-Oxoglutarate <=> Succinate semialdehyde + L-Glutamate (R01648, EC 2.6.1.19). Catalysed by 5-aminovalerate/4-aminobutyrate aminotransferase: PSJM300_03350.
- Succinate semialdehyde <=> Succinate. Succinate semialdehyde + NAD+ + H2O <=> Succinate + NADH + H+ (R00713, EC 1.2.1.16). Catalysed by succinate-semialdehyde dehydrogenase / glutarate-semialdehyde dehydrogenase: PSJM300_18745.
- Succinate semialdehyde <=> Succinate. Succinate semialdehyde + NADP+ + H2O <=> Succinate + NADPH + H+ (R00714, EC 1.2.1.16, 1.2.1.79). Catalysed by succinate-semialdehyde dehydrogenase / glutarate-semialdehyde dehydrogenase: PSJM300_18745.
- Siroheme <=> 12,18-Didecarboxysiroheme. Siroheme <=> 12,18-Didecarboxysiroheme + 2 CO2 (R12000, EC 4.1.1.111). Catalysed by siroheme decarboxylase: PSJM300_03195, PSJM300_03200, PSJM300_03205, PSJM300_03210.
- L-Ornithine <=> D-Ornithine (R00672, EC 5.1.1.10). Catalysed by amino-acid racemase: PSJM300_16040.
- L-Arogenate <=> L-Phenylalanine. L-Arogenate <=> L-Phenylalanine + H2O + CO2 (R00691, EC 4.2.1.51). Catalysed by chorismate mutase / prephenate dehydratase: PSJM300_11410.
- L-Ornithine <=> Putrescine. L-Ornithine <=> Putrescine + CO2 (R00670, EC 4.1.1.17). Catalysed by ornithine decarboxylase: PSJM300_03635.
- Thiosulfate <=> Tetrathionate. 2 Thiosulfate + 2 Ferricytochrome c <=> Tetrathionate + 2 Ferrocytochrome c (R00029, EC 1.8.2.2). Catalysed by thiosulfate dehydrogenase: PSJM300_09165.
- Hexadecanoic acid <=> Palmitoyl-CoA. ATP + Hexadecanoic acid + CoA <=> AMP + Palmitoyl-CoA + Diphosphate (R01280, EC 6.2.1.3). Catalysed by long-chain-fatty-acid---CoA ligase: PSJM300_05070, PSJM300_05075.
- Ubiquinone + NADH + H+ => Ubiquinol + NAD+. Ubiquinone + NADH + H+ + 4 H+ <=> Ubiquinol + NAD+ + 4 H+ (R11945, EC 7.1.1.2). Catalysed by NADH-quinone oxidoreductase subunit A: PSJM300_08190; NADH-quinone oxidoreductase subunit B: PSJM300_08185; NADH-quinone oxidoreductase subunit E: PSJM300_08175; NADH-quinone oxidoreductase subunit F: PSJM300_08170; NADH-quinone oxidoreductase subunit G: PSJM300_08165; NADH-quinone oxidoreductase subunit H: PSJM300_08160; NADH-quinone oxidoreductase subunit I: PSJM300_08155; NADH-quinone oxidoreductase subunit J: PSJM300_08150; NADH-quinone oxidoreductase subunit K: PSJM300_08145; NADH-quinone oxidoreductase subunit L: PSJM300_08140; NADH-quinone oxidoreductase subunit M: PSJM300_08135; NADH-quinone oxidoreductase subunit N: PSJM300_08130; NADH-quinone oxidoreductase subunit C/D: PSJM300_08180.
- D-Ribose 5-phosphate <=> 5-Phospho-alpha-D-ribose 1-diphosphate. ATP + D-Ribose 5-phosphate <=> AMP + 5-Phospho-alpha-D-ribose 1-diphosphate (R01049, EC 2.7.6.1). Catalysed by ribose-phosphate pyrophosphokinase: PSJM300_14765.
- Thiosulfate <=> Sulfate. Thiosulfate + 5 H2O + 8 Ferricytochrome c <=> 2 Sulfate + 8 Ferrocytochrome c + 10 H+ (R10151). Catalysed by sulfur-oxidizing protein SoxY: PSJM300_09500.
- 2-Oxoadipate <=> Glutaryl-CoA. 2-Oxoadipate + CoA + NAD+ <=> Glutaryl-CoA + CO2 + NADH + H+ (R01933, EC 1.2.1.-). Catalysed by dihydrolipoyl dehydrogenase: PSJM300_13480; 2-oxoglutarate dehydrogenase E2 component (dihydrolipoamide succinyltransferase): PSJM300_13475.
- Malonyl-[acyl-carrier protein] + Hexadecanoyl-[acp] <=> 3-Oxostearoyl-[acp]. Hexadecanoyl-[acp] + Malonyl-[acyl-carrier protein] <=> 3-Oxostearoyl-[acp] + Acyl-carrier protein + CO2 (R07762, EC 2.3.1.179, 2.3.1.41). Catalysed by 3-oxoacyl-[acyl-carrier-protein] synthase I: PSJM300_02785, PSJM300_11665, PSJM300_17925; 3-oxoacyl-[acyl-carrier-protein] synthase II: PSJM300_02770, PSJM300_12750.
- 3-Oxostearoyl-[acp] <=> (3R)-3-Hydroxyoctadecanoyl-[acyl-carrier protein]. 3-Oxostearoyl-[acp] + NADPH + H+ <=> (3R)-3-Hydroxyoctadecanoyl-[acyl-carrier protein] + NADP+ (R07763, EC 1.1.1.100). Catalysed by 3-oxoacyl-[acyl-carrier protein] reductase: fabG, PSJM300_07700.
- (3R)-3-Hydroxyoctadecanoyl-[acyl-carrier protein] <=> (2E)-Octadecenoyl-[acp]. (3R)-3-Hydroxyoctadecanoyl-[acyl-carrier protein] <=> (2E)-Octadecenoyl-[acp] + H2O (R07764, EC 2.3.1.-, 4.2.1.-). Catalysed by 3-hydroxyacyl-[acyl-carrier-protein] dehydratase: fabZ.
- (2E)-Octadecenoyl-[acp] <=> Octadecanoyl-[acyl-carrier protein]. (2E)-Octadecenoyl-[acp] + NADH + H+ <=> Octadecanoyl-[acyl-carrier protein] + NAD+ (R07765, EC 1.3.1.9). Catalysed by enoyl-[acyl-carrier protein] reductase I: PSJM300_10260.
- Retinol <=> Retinal. Retinol + NAD+ <=> Retinal + NADH + H+ (R02124, EC 1.1.1.1). Catalysed by S-(hydroxymethyl)glutathione dehydrogenase / alcohol dehydrogenase: PSJM300_13870; alcohol dehydrogenase, propanol-preferring: PSJM300_10445.
- CoA <=> Acyl-carrier protein. CoA + Apo-[acyl-carrier protein] <=> Adenosine 3',5'-bisphosphate + Acyl-carrier protein (R01625, EC 2.7.8.7). Catalysed by enterobactin synthetase component D / holo-[acyl-carrier protein] synthase: PSJM300_12375.
- Acyl-carrier protein <=> Pantetheine 4'-phosphate. Acyl-carrier protein + H2O <=> Pantetheine 4'-phosphate + Apo-[acyl-carrier protein] (R01623, EC 3.1.4.14). Catalysed by acyl carrier protein phosphodiesterase: PSJM300_14995.
- Pantetheine 4'-phosphate <=> Dephospho-CoA. Dephospho-CoA + H2O <=> Pantetheine 4'-phosphate + AMP (R03036, EC 3.6.1.9). Catalysed by nucleoside triphosphate diphosphatase: mazG (PSJM300_12415).
- Acetoacetyl-CoA <=> Acetoacetate. Succinyl-CoA + Acetoacetate <=> Succinate + Acetoacetyl-CoA (R00410, EC 2.8.3.5). Catalysed by 3-oxoacid CoA-transferase subunit A: PSJM300_19075; 3-oxoacid CoA-transferase subunit B: PSJM300_19080.
- (S)-3-Hydroxybutanoyl-CoA <=> (R)-3-Hydroxybutanoyl-CoA (R03276, EC 5.1.2.3). Catalysed by 3-hydroxyacyl-CoA dehydrogenase / enoyl-CoA hydratase / 3-hydroxybutyryl-CoA epimerase / enoyl-CoA isomerase: fadB.
- 3-Oxopropanoate <=> beta-Alanine. L-Alanine + 3-Oxopropanoate <=> Pyruvate + beta-Alanine (R00907, EC 2.6.1.18). Catalysed by beta-alanine--pyruvate transaminase: PSJM300_18695.
- Propanoyl-CoA <=> Propanoyl phosphate. Propanoyl-CoA + Orthophosphate <=> Propanoyl phosphate + CoA (R00921, EC 2.3.1.8). Catalysed by phosphate acetyltransferase: PSJM300_15060.
- Propanoyl-CoA <=> 2-Methylacetoacetyl-CoA. Propanoyl-CoA + Acetyl-CoA <=> CoA + 2-Methylacetoacetyl-CoA (R00927, EC 2.3.1.16). Catalysed by acetyl-CoA acyltransferase: PSJM300_06545, fadA.
- Fumarate <=> L-Aspartate. L-Aspartate <=> Fumarate + Ammonia (R00490, EC 4.3.1.1). Catalysed by aspartate ammonia-lyase: aspA (PSJM300_01315).
- L-Glutamate <=> L-Glutamine. L-Glutamine + H2O <=> L-Glutamate + Ammonia (R00256, EC 6.3.5.5). Catalysed by carbamoyl-phosphate synthase large subunit: carB; carbamoyl-phosphate synthase small subunit: PSJM300_15375.
- 2-Oxoglutaramate <=> 2-Oxoglutarate. 2-Oxoglutaramate + H2O <=> 2-Oxoglutarate + Ammonia (R00269, EC 3.5.1.3). Catalysed by omega-amidase: PSJM300_12935.
- L-Glutamate <=> D-Glutamate (R00260, EC 5.1.1.3). Catalysed by glutamate racemase: PSJM300_14725.
- 2-Oxoglutarate <=> L-Glutamate. 2 L-Glutamate + NADP+ <=> L-Glutamine + 2-Oxoglutarate + NADPH + H+ (R00114, EC 1.4.1.13). Catalysed by glutamate synthase (NADPH) large chain: gltB; glutamate synthase (NADPH) small chain: gltD.
- L-Glutamate <=> (S)-1-Pyrroline-5-carboxylate. (S)-1-Pyrroline-5-carboxylate + NAD+ + 2 H2O <=> L-Glutamate + NADH + H+ (R00707, EC 1.2.1.88). Catalysed by RHH-type transcriptional regulator, proline utilization regulon repressor / proline dehydrogenase / delta 1-pyrroline-5-carboxylate dehydrogenase: putA.
- 2-Oxoglutarate <=> L-Glutamate. L-Glutamate + NAD+ + H2O <=> 2-Oxoglutarate + Ammonia + NADH + H+ (R00243, EC 1.4.1.2). Catalysed by glutamate dehydrogenase: PSJM300_08250.
- Glyoxylate <=> 2-Hydroxy-3-oxopropanoate. 2 Glyoxylate <=> 2-Hydroxy-3-oxopropanoate + CO2 (R00013, EC 4.1.1.47). Catalysed by tartronate-semialdehyde synthase: PSJM300_14425.
- (4R)-4-Hydroxy-2-oxoglutarate <=> L-erythro-4-Hydroxyglutamate. L-erythro-4-Hydroxyglutamate + 2-Oxoglutarate <=> (4R)-4-Hydroxy-2-oxoglutarate + L-Glutamate (R05052, EC 2.6.1.1). Catalysed by aspartate aminotransferase: PSJM300_16240.
- L-erythro-4-Hydroxyglutamate <=> L-1-Pyrroline-3-hydroxy-5-carboxylate. L-1-Pyrroline-3-hydroxy-5-carboxylate + NAD+ + 2 H2O <=> L-erythro-4-Hydroxyglutamate + NADH + H+ (R04444, EC 1.2.1.88). Catalysed by RHH-type transcriptional regulator, proline utilization regulon repressor / proline dehydrogenase / delta 1-pyrroline-5-carboxylate dehydrogenase: putA.
- L-erythro-4-Hydroxyglutamate <=> L-1-Pyrroline-3-hydroxy-5-carboxylate. L-1-Pyrroline-3-hydroxy-5-carboxylate + NADP+ + 2 H2O <=> L-erythro-4-Hydroxyglutamate + NADPH + H+ (R04445, EC 1.2.1.88). Catalysed by RHH-type transcriptional regulator, proline utilization regulon repressor / proline dehydrogenase / delta 1-pyrroline-5-carboxylate dehydrogenase: putA.
- L-erythro-4-Hydroxyglutamate <=> L-4-Hydroxyglutamate semialdehyde. L-erythro-4-Hydroxyglutamate + NADH + H+ <=> L-4-Hydroxyglutamate semialdehyde + NAD+ + H2O (R05051, EC 1.2.1.88). Catalysed by RHH-type transcriptional regulator, proline utilization regulon repressor / proline dehydrogenase / delta 1-pyrroline-5-carboxylate dehydrogenase: putA.
- Glyoxylate <=> Glycolate. Glycolate + Acceptor <=> Glyoxylate + Reduced acceptor (R00476, EC 1.1.99.14). Catalysed by glycolate dehydrogenase FAD-linked subunit: PSJM300_17495; glycolate dehydrogenase FAD-binding subunit: glcE; glycolate dehydrogenase iron-sulfur subunit: glcF.
- Hydroxypyruvate <=> 2-Hydroxy-3-oxopropanoate (R01394, EC 5.3.1.22). Catalysed by hydroxypyruvate isomerase: PSJM300_05015, PSJM300_14435.
- Glycine <=> L-Threonine. L-Threonine <=> Glycine + Acetaldehyde (R00751, EC 4.1.2.48). Catalysed by threonine aldolase: PSJM300_09740.
- Ammonia <=> Hydroxylamine. Ammonia + NAD+ + H2O <=> Hydroxylamine + NADH + H+ (R00143, EC 1.7.99.1). Catalysed by nitrite reductase (NO-forming) / hydroxylamine reductase: PSJM300_03240.
- Ammonia <=> Carbamoyl phosphate. ATP + Ammonia + HCO3- <=> ADP + Carbamoyl phosphate + H2O (R00150, EC 2.7.2.2). Catalysed by carbamate kinase: PSJM300_11080.
- Oxaloacetate <=> Pyruvate. Oxaloacetate <=> Pyruvate + CO2 (R00217, EC 4.1.1.112). Catalysed by oxaloacetate decarboxylase: PSJM300_07670, PSJM300_17035.
- Acetate <=> Acetyl adenylate. ATP + Acetate <=> Diphosphate + Acetyl adenylate (R00316, EC 6.2.1.1). Catalysed by acetyl-CoA synthetase: PSJM300_06680.
- Acetyl adenylate <=> Acetyl-CoA. Acetyl adenylate + CoA <=> AMP + Acetyl-CoA (R00236, EC 6.2.1.1). Catalysed by acetyl-CoA synthetase: PSJM300_06680.
- Acetaldehyde <=> Acetate. Acetaldehyde + NAD+ + H2O <=> Acetate + NADH + H+ (R00710, EC 1.2.1.3). Catalysed by alcohol / (R,R)-butanediol / aldehyde dehydrogenase: PSJM300_17310.
- Acetaldehyde <=> Acetate. Acetaldehyde + NADP+ + H2O <=> Acetate + NADPH + H+ (R00711, EC 1.2.1.-). Catalysed by aldehyde dehydrogenase: PSJM300_06715, PSJM300_11120, PSJM300_15770.
- D-Ribose 1,5-bisphosphate <=> 5-Phospho-alpha-D-ribose 1-diphosphate. D-Ribose 1,5-bisphosphate + ATP <=> 5-Phospho-alpha-D-ribose 1-diphosphate + ADP (R06836, EC 2.7.4.23). Catalysed by ribose 1,5-bisphosphokinase: PSJM300_11285.
- Pyruvate <=> Acetyl-CoA. Pyruvate + CoA + NAD+ <=> Acetyl-CoA + CO2 + NADH + H+ (R00209, EC 1.2.1.104). Catalysed by pyruvate dehydrogenase E1 component: aceE (PSJM300_02125); dihydrolipoyl dehydrogenase: PSJM300_13480; pyruvate dehydrogenase E2 component (dihydrolipoyllysine-residue acetyltransferase): aceF (PSJM300_02120).
- Pyruvate <=> (R)-Lactate. (R)-Lactate + Acceptor <=> Pyruvate + Reduced acceptor (R00297, EC 1.1.99.6). Catalysed by D-lactate dehydrogenase: PSJM300_15525.
- L-Cysteate <=> 3-Sulfopyruvate. L-Cysteate + 2-Oxoglutarate <=> 3-Sulfopyruvate + L-Glutamate (R02433, EC 2.6.1.1). Catalysed by aspartate aminotransferase: PSJM300_16240.
- D-Alanine <=> D-Alanyl-D-alanine. ATP + 2 D-Alanine <=> ADP + Orthophosphate + D-Alanyl-D-alanine (R01150, EC 6.3.2.4). Catalysed by D-alanine-D-alanine ligase: ddl (PSJM300_04140).
- Pyruvate <=> Mercaptopyruvate. Mercaptopyruvate + Thioredoxin <=> Hydrogen sulfide + Pyruvate + Thioredoxin disulfide (R03105, EC 2.8.1.2). Catalysed by thiosulfate/3-mercaptopyruvate sulfurtransferase: PSJM300_06245, PSJM300_17290.
- L-Cysteine <=> D-Cysteine (R00903, EC 5.1.1.10). Catalysed by amino-acid racemase: PSJM300_16040.
- D-Cysteine <=> Pyruvate. D-Cysteine + H2O <=> Hydrogen sulfide + Ammonia + Pyruvate (R01874, EC 4.4.1.15). Catalysed by D-cysteine desulfhydrase: PSJM300_07485.
- Pyruvate <=> Acetate. Pyruvate + Ubiquinone + H2O <=> Acetate + Ubiquinol + CO2 (R03145, EC 1.2.5.1). Catalysed by pyruvate dehydrogenase (quinone): PSJM300_16330.
- 3-Sulfinylpyruvate <=> 3-Sulfino-L-alanine. 3-Sulfino-L-alanine + 2-Oxoglutarate <=> 3-Sulfinylpyruvate + L-Glutamate (R02619, EC 2.6.1.1). Catalysed by aspartate aminotransferase: PSJM300_16240.
- L-Cysteine + [Enzyme]-cysteine <=> [Enzyme]-S-sulfanylcysteine. [Enzyme]-cysteine + L-Cysteine <=> [Enzyme]-S-sulfanylcysteine + L-Alanine (R07460, EC 2.8.1.7). Catalysed by cysteine desulfurase: PSJM300_12845.
- Sulfoacetaldehyde <=> 2-Hydroxyethanesulfonate. Sulfoacetaldehyde + NADPH + H+ <=> 2-Hydroxyethanesulfonate + NADP+ (R02600, EC 1.1.1.313). Catalysed by sulfoacetaldehyde reductase: PSJM300_18885.
- Mercaptopyruvate <=> L-Cysteine. L-Cysteine + 2-Oxoglutarate <=> Mercaptopyruvate + Glutamate (R00896, EC 2.6.1.1). Catalysed by aspartate aminotransferase: PSJM300_16240.
- Phosphoenolpyruvate <=> Pyruvate. Nucleoside triphosphate + Pyruvate <=> NDP + Phosphoenolpyruvate (R02320, EC 2.7.1.40). Catalysed by pyruvate kinase: PSJM300_04375, PSJM300_14450.
- Oxaloacetate <=> L-Aspartate. L-Aspartate + H2O + Oxygen <=> Oxaloacetate + Ammonia + Hydrogen peroxide (R00357, EC 1.4.3.16). Catalysed by L-aspartate oxidase: PSJM300_04760.
- Glyoxylate <=> Glycolate. Glycolate + NAD+ <=> Glyoxylate + NADH + H+ (R00717, EC 1.1.1.29). Catalysed by glycerate dehydrogenase: PSJM300_15095.
- 2-Oxoglutarate <=> Succinyl-CoA. 2-Oxoglutarate + CoA + NAD+ <=> Succinyl-CoA + CO2 + NADH + H+ (R08549, EC 1.2.1.105). Catalysed by 2-oxoglutarate dehydrogenase E1 component: sucA; dihydrolipoyl dehydrogenase: PSJM300_13480; 2-oxoglutarate dehydrogenase E2 component (dihydrolipoamide succinyltransferase): PSJM300_13475.
- L-Glutamine <=> D-Glutamine (R00579, EC 5.1.1.10). Catalysed by amino-acid racemase: PSJM300_16040.
- (3S)-Citramalyl-CoA <=> Itaconyl-CoA. (3S)-Citramalyl-CoA <=> Itaconyl-CoA + H2O (R02491, EC 4.2.1.56). Catalysed by itaconyl-CoA hydratase / mesaconyl-C4 CoA hydratase: PSJM300_06605.
- (3S)-Citramalyl-CoA <=> (S)-2-Methylmalate. Succinyl-CoA + (S)-2-Methylmalate <=> Succinate + (3S)-Citramalyl-CoA (R03154, EC 2.8.3.22). Catalysed by itaconate CoA-transferase: PSJM300_06625.
- 5'-Methylthioadenosine <=> 5'-S-Methyl-5'-thioinosine. 5'-Methylthioadenosine + H2O <=> 5'-S-Methyl-5'-thioinosine + Ammonia (R09660, EC 3.5.4.31). Catalysed by 5-methylthioadenosine/S-adenosylhomocysteine deaminase: PSJM300_12065.
- 2-Methylpropanoyl-CoA <=> 2-Methylprop-2-enoyl-CoA. 2-Methylpropanoyl-CoA + Acceptor <=> 2-Methylprop-2-enoyl-CoA + Reduced acceptor (R02661, EC 1.3.8.1, 1.3.8.7). Catalysed by butyryl-CoA dehydrogenase: PSJM300_09935; acyl-CoA dehydrogenase: PSJM300_03100, PSJM300_06610, PSJM300_09375.
- 2-Methylprop-2-enoyl-CoA <=> (S)-3-Hydroxyisobutyryl-CoA. 2-Methylprop-2-enoyl-CoA + H2O <=> (S)-3-Hydroxyisobutyryl-CoA (R04224, EC 4.2.1.17). Catalysed by 3-hydroxyacyl-CoA dehydrogenase / enoyl-CoA hydratase / 3-hydroxybutyryl-CoA epimerase / enoyl-CoA isomerase: fadB.
- (S)-3-Hydroxyisobutyrate <=> (S)-Methylmalonate semialdehyde. (S)-3-Hydroxyisobutyrate + NAD+ <=> (S)-Methylmalonate semialdehyde + NADH + H+ (R05066, EC 1.1.1.31). Catalysed by 3-hydroxyisobutyrate dehydrogenase: PSJM300_09920.
- (S)-Methylmalonate semialdehyde <=> Propanoyl-CoA. (S)-Methylmalonate semialdehyde + CoA + NAD+ <=> Propanoyl-CoA + CO2 + NADH + H+ (R00935, EC 1.2.1.27). Catalysed by malonate-semialdehyde dehydrogenase (acetylating) / methylmalonate-semialdehyde dehydrogenase: PSJM300_02395, PSJM300_09915.
- (S)-Methylmalonate semialdehyde <=> L-3-Aminoisobutanoate. L-Alanine + (S)-Methylmalonate semialdehyde <=> Pyruvate + L-3-Aminoisobutanoate (R04187, EC 2.6.1.18). Catalysed by beta-alanine--pyruvate transaminase: PSJM300_18695.
- D-Phenylalanine <=> Phenylpyruvate. D-Phenylalanine + H2O + Quinone <=> Phenylpyruvate + Ammonia + Hydroquinone (R01374, EC 1.4.5.1). Catalysed by D-amino-acid dehydrogenase: PSJM300_02340, PSJM300_09330, PSJM300_18870.
- Phenylpyruvate <=> 2-Hydroxyphenylacetate. Phenylpyruvate + Oxygen <=> 2-Hydroxyphenylacetate + CO2 (R01372, EC 1.13.11.27). Catalysed by 4-hydroxyphenylpyruvate dioxygenase: PSJM300_16280.
- L-Phenylalanine <=> L-Tyrosine. Tetrahydrobiopterin + L-Phenylalanine + Oxygen <=> Dihydrobiopterin + L-Tyrosine + H2O (R01795, EC 1.14.16.1). Catalysed by phenylalanine-4-hydroxylase: phhA (PSJM300_16230).
- Mandelonitrile <=> Prunasin. Prunasin + H2O <=> Mandelonitrile + D-Glucose (R02558, EC 3.2.1.21). Catalysed by beta-glucosidase: PSJM300_13275.
- Prunasin <=> Amygdalin. Prunasin + D-Glucose <=> Amygdalin + H2O (R02985, EC 3.2.1.21). Catalysed by beta-glucosidase: PSJM300_13275.
- Quercetin <=> Isoquercitrin. Isoquercitrin + H2O <=> Quercetin + beta-D-Glucose (R13065, EC 3.2.1.21). Catalysed by beta-glucosidase: PSJM300_13275.
- Itaconate <=> Itaconyl-CoA. ATP + Itaconate + CoA <=> ADP + Orthophosphate + Itaconyl-CoA (R02404, EC 6.2.1.5). Catalysed by succinyl-CoA synthetase alpha subunit: PSJM300_13490; succinyl-CoA synthetase beta subunit: sucC.
- Itaconate <=> Itaconyl-CoA. Succinyl-CoA + Itaconate <=> Succinate + Itaconyl-CoA (R02407, EC 2.8.3.-). Catalysed by itaconate CoA-transferase: PSJM300_06625.
- Glycerone phosphate <=> Methylglyoxal. Glycerone phosphate <=> Methylglyoxal + Orthophosphate (R01016, EC 4.2.3.3). Catalysed by methylglyoxal synthase: mgsA (PSJM300_12165).
- GTP <=> GMP. GTP + H2O <=> GMP + Diphosphate (R00426, EC 3.6.1.9). Catalysed by nucleoside triphosphate diphosphatase: mazG.
- GTP <=> Guanosine 3'-diphosphate 5'-triphosphate. ATP + GTP <=> AMP + Guanosine 3'-diphosphate 5'-triphosphate (R00429, EC 2.7.6.5). Catalysed by GTP pyrophosphokinase: PSJM300_12410; GTP diphosphokinase / guanosine-3',5'-bis(diphosphate) 3'-diphosphatase: PSJM300_17380.
- Guanosine 3'-diphosphate 5'-triphosphate <=> Guanosine 3',5'-bis(diphosphate). Guanosine 3'-diphosphate 5'-triphosphate + H2O <=> Guanosine 3',5'-bis(diphosphate) + Orthophosphate (R03409, EC 3.6.1.11, 3.6.1.40). Catalysed by exopolyphosphatase / guanosine-5'-triphosphate,3'-diphosphate pyrophosphatase: PSJM300_02645.
- Guanosine 3',5'-bis(diphosphate) <=> GDP. Guanosine 3',5'-bis(diphosphate) + H2O <=> GDP + Diphosphate (R00336, EC 3.1.7.2). Catalysed by GTP diphosphokinase / guanosine-3',5'-bis(diphosphate) 3'-diphosphatase: PSJM300_17380.
- GDP <=> GTP. GTP + Pyruvate <=> GDP + Phosphoenolpyruvate (R00430, EC 2.7.1.40). Catalysed by pyruvate kinase: PSJM300_04375, PSJM300_14450.
- GTP <=> 3',5'-Cyclic GMP. GTP <=> 3',5'-Cyclic GMP + Diphosphate (R00434, EC 4.6.1.1). Catalysed by adenylate cyclase: PSJM300_12270; adenylate cyclase, class 1: cyaA (PSJM300_02490).
- Guanine <=> GMP. GMP + Diphosphate <=> Guanine + 5-Phospho-alpha-D-ribose 1-diphosphate (R01229, EC 2.4.2.22, 2.4.2.8). Catalysed by hypoxanthine phosphoribosyltransferase: PSJM300_14705; xanthine phosphoribosyltransferase: PSJM300_02365.
- Xanthine <=> Xanthosine 5'-phosphate. Xanthosine 5'-phosphate + Diphosphate <=> Xanthine + 5-Phospho-alpha-D-ribose 1-diphosphate (R02142, EC 2.4.2.22, 2.4.2.8). Catalysed by hypoxanthine phosphoribosyltransferase: PSJM300_14705; xanthine phosphoribosyltransferase: PSJM300_02365.
- Xanthosine 5'-phosphate <=> Xanthosine. Xanthosine 5'-phosphate + H2O <=> Xanthosine + Orthophosphate (R02719, EC 3.1.3.5). Catalysed by 5'/3'-nucleotidase: surE.
- Xanthosine <=> Xanthine. Xanthosine + Orthophosphate <=> Xanthine + alpha-D-Ribose 1-phosphate (R02297, EC 2.4.2.1). Catalysed by purine/pyrimidine-nucleoside phosphorylase: PSJM300_13420.
- dGTP <=> dGMP. dGTP + H2O <=> dGMP + Diphosphate (R01855, EC 3.6.1.-). Catalysed by XTP/dITP diphosphohydrolase: PSJM300_01560, PSJM300_13795.
- dGTP <=> Deoxyguanosine. dGTP + H2O <=> Deoxyguanosine + Triphosphate (R01856, EC 3.1.5.1). Catalysed by dGTPase: PSJM300_08490, dgt (PSJM300_13755).
- Deoxyguanosine <=> dGMP. dGMP + H2O <=> Deoxyguanosine + Orthophosphate (R01968, EC 3.1.3.5). Catalysed by 5'/3'-nucleotidase: surE.
- GTP <=> dGTP. GTP + Formate <=> dGTP + CO2 + H2O (R11633, EC 1.1.98.6). Catalysed by ribonucleoside-triphosphate reductase (formate): PSJM300_15590.
- Dihydrofolate <=> Folate. Dihydrofolate + NAD+ <=> Folate + NADH + H+ (R02235, EC 1.5.1.3). Catalysed by dihydrofolate reductase: PSJM300_18280.
- Folate <=> Tetrahydrofolate. Tetrahydrofolate + 2 NAD+ <=> Folate + 2 NADH + 2 H+ (R00937, EC 1.5.1.3). Catalysed by dihydrofolate reductase: PSJM300_18280.
- Tetrahydrofolate <=> 10-Formyltetrahydrofolate. 10-Formyltetrahydrofolate + H2O <=> Formate + Tetrahydrofolate (R00944, EC 3.5.1.10). Catalysed by formyltetrahydrofolate deformylase: purU (PSJM300_04435).
- Folinic acid <=> 5,10-Methenyltetrahydrofolate. ATP + Folinic acid + H+ <=> ADP + Orthophosphate + 5,10-Methenyltetrahydrofolate (R02301, EC 6.3.3.2). Catalysed by 5-formyltetrahydrofolate cyclo-ligase: PSJM300_18140.
- Tetrahydrofolate <=> 10-Formyltetrahydrofolate. L-Methionyl-tRNA + 10-Formyltetrahydrofolate <=> Tetrahydrofolate + N-Formylmethionyl-tRNA (R03940, EC 2.1.2.9). Catalysed by methionyl-tRNA formyltransferase: fmt (PSJM300_00210).
- Tetrahydrofolate <=> 5,10-Methenyltetrahydrofolate. 5'-Phosphoribosylglycinamide + 5,10-Methenyltetrahydrofolate + H2O <=> 5'-Phosphoribosyl-N-formylglycinamide + Tetrahydrofolate (R04326, EC 2.1.2.2). Catalysed by phosphoribosylglycinamide formyltransferase 1: purN.
- Folate <=> Tetrahydrofolate. Tetrahydrofolate + 2 NADP+ <=> Folate + 2 NADPH + 2 H+ (R00940, EC 1.5.1.3). Catalysed by dihydrofolate reductase: PSJM300_18280.
- Dihydrofolate <=> Folate. Dihydrofolate + NADP+ <=> Folate + NADPH + H+ (R02236, EC 1.5.1.3). Catalysed by dihydrofolate reductase: PSJM300_18280.
- L-Methionine <=> Methanethiol. O-Acetyl-L-homoserine + Methanethiol <=> L-Methionine + Acetate (R00651, EC 2.5.1.49). Catalysed by O-acetylhomoserine (thiol)-lyase: PSJM300_02865.
- Thiosulfate <=> Sulfite. Thiosulfate + Cyanide ion <=> Sulfite + Thiocyanate (R01931, EC 2.8.1.1). Catalysed by thiosulfate/3-mercaptopyruvate sulfurtransferase: PSJM300_06245, PSJM300_17290; thiosulfate sulfurtransferase: glpE (PSJM300_15635); thiosulfate sulfurtransferase: PSJM300_06690.
- P1,P4-Bis(5'-adenosyl)tetraphosphate <=> ADP. P1,P4-Bis(5'-adenosyl)tetraphosphate + H2O <=> 2 ADP (R00125, EC 3.6.1.41). Catalysed by bis(5'-nucleosyl)-tetraphosphatase (symmetrical): apaH (PSJM300_15630).
- AMP <=> Adenine. AMP + H2O <=> Adenine + D-Ribose 5-phosphate (R00182, EC 3.2.2.4). Catalysed by AMP nucleosidase: PSJM300_17055; pyrimidine/purine-5'-nucleotide nucleosidase: PSJM300_00640.
- Adenosine <=> Adenine. Adenosine + Orthophosphate <=> Adenine + alpha-D-Ribose 1-phosphate (R01561, EC 2.4.2.1). Catalysed by purine-nucleoside/S-methyl-5'-thioadenosine phosphorylase / adenosine deaminase: PSJM300_02985; purine/pyrimidine-nucleoside phosphorylase: PSJM300_13420.
- AMP <=> Adenine. AMP + Diphosphate <=> Adenine + 5-Phospho-alpha-D-ribose 1-diphosphate (R00190, EC 2.4.2.7). Catalysed by adenine phosphoribosyltransferase: PSJM300_12055.
- ATP <=> AMP. ATP + H2O <=> AMP + Diphosphate (R00087, EC 3.6.1.9). Catalysed by nucleoside triphosphate diphosphatase: mazG.
- ATP <=> 3',5'-Cyclic AMP. ATP <=> 3',5'-Cyclic AMP + Diphosphate (R00089, EC 4.6.1.1). Catalysed by adenylate cyclase: PSJM300_12270; adenylate cyclase, class 1: cyaA.
- 3',5'-Cyclic AMP <=> AMP. 3',5'-Cyclic AMP + H2O <=> AMP (R00191, EC 3.1.4.53). Catalysed by 3',5'-cyclic-AMP phosphodiesterase: PSJM300_02265.
- dATP <=> dADP. dATP + Pyruvate <=> dADP + Phosphoenolpyruvate (R01138, EC 2.7.1.40). Catalysed by pyruvate kinase: PSJM300_04375, PSJM300_14450.
- dADP <=> dAMP. ATP + dAMP <=> ADP + dADP (R01547, EC 2.7.4.3). Catalysed by adenylate kinase: adk.
- dAMP <=> Deoxyadenosine. dAMP + H2O <=> Deoxyadenosine + Orthophosphate (R02088, EC 3.1.3.5). Catalysed by 5'/3'-nucleotidase: surE.
- ATP <=> dATP. ATP + Formate <=> dATP + CO2 + H2O (R11634, EC 1.1.98.6). Catalysed by ribonucleoside-triphosphate reductase (formate): PSJM300_15590.

Name of this pathway: Metabolic pathways - Stutzerimonas stutzeri DSM 10701
KEGG pathway psj01100
